Nostoc-punctiforme (paromita98/RECONSTRUCTION-OF-GENOME-SCALE-METABOLIC-MODEL): L-isoleucine biosynthesis II
Organism: Nostoc punctiforme
16 reactions and 7 genes.

- 2-Oxoglutarate + L-Leucine <=> L-Glutamate + 4MOP in the cytosol. L-Leucine:2-oxoglutarate aminotransferase (EC 2.6.1.42), no gene assigned.
- 2-Oxoglutarate + L-Valine <=> L-Glutamate + 3-Methyl-2-oxobutanoate in the cytosol. L-Valine:2-oxoglutarate aminotransferase (EC 2.6.1.42), no gene assigned.
- 2-Oxoglutarate + L-Isoleucine <=> L-Glutamate + 3MOP in the cytosol. L-Isoleucine:2-oxoglutarate aminotransferase (EC 2.6.1.42), no gene assigned.
- 2,3-Dihydroxy-isovalerate => H2O + 3-Methyl-2-oxobutanoate in the cytosol. 2,3-Dihydroxy-3-methylbutanoate hydro-lyase (EC 4.2.1.9), encoded by NC_010628_1_4774018_4772348.
- D-Citramalate <=> H2O + Citraconate in the cytosol. (R)-2-Methylmalate hydro-lyase (EC 4.2.1.35), encoded by NC_010628_1_212414_213814 or NC_010628_1_3053086_3054783.
- (2R)-2,3-dihydroxy-3-methylbutanoate => H2O + 3-Methyl-2-oxobutanoate in the cytosol. (R)-2,3-Dihydroxy-3-methylbutanoate hydro-lyase (EC 4.2.1.9), encoded by NC_010628_1_4774018_4772348.
- H+ + 2 Pyruvate => CO2 + ALCTT in the cytosol. pyruvate:pyruvate acetaldehydetransferase (decarboxylating) (EC 2.2.1.6, 4.1.3.18), encoded by NC_010628_1_2128811_2127060 or NC_010628_1_5748961_5747357.
- ALCTT + TPP <=> Pyruvate + 2-Hydroxyethyl-ThPP in the cytosol. 2-Acetolactate pyruvate-lyase (carboxylating) (EC 2.2.1.6, 4.1.3.18), encoded by NC_010628_1_2128811_2127060 or NC_010628_1_5748961_5747357.
- H+ + Pyruvate + TPP => CO2 + 2-Hydroxyethyl-ThPP in the cytosol. pyruvate:thiamin diphosphate acetaldehydetransferase (decarboxylating) (EC 2.2.1.6, 4.1.3.18), encoded by NC_010628_1_2128811_2127060 or NC_010628_1_5748961_5747357 or NC_010628_1_2590894_2592600.
- 2-Hydroxyethyl-ThPP + 2-Oxobutyrate <=> TPP + 2-Aceto-2-hydroxybutanoate in the cytosol. (S)-2-Aceto-2-hydroxybutanoate pyruvate-lyase (carboxylating) (EC 2.2.1.6, 4.1.3.18), encoded by NC_010628_1_2128811_2127060 or NC_010628_1_5748961_5747357.
- TPP + (2S)-2-hydroxy-2-methyl-3-oxobutanoate <=> Pyruvate + 2-Hydroxyethyl-ThPP in the cytosol. (S)-2-Acetolactate pyruvate-lyase (carboxylating) (EC 2.2.1.6, 4.1.3.18), encoded by NC_010628_1_2128811_2127060 or NC_010628_1_5748961_5747357.
- H+ + Pyruvate + 2-Oxobutyrate => CO2 + 2-Aceto-2-hydroxybutanoate in the cytosol. pyruvate:2-oxobutanoate acetaldehydetransferase (decarboxylating) (EC 2.2.1.6, 4.1.3.18), encoded by NC_010628_1_2128811_2127060 or NC_010628_1_5748961_5747357.
- H+ + NADPH + 2-Aceto-2-hydroxybutanoate <=> NADP + 2,3-Dihydroxy-3-methylvalerate in the cytosol. ketol-acid reductoisomerase (2-Acetolactate) (EC 1.1.1.86, 1.1.1.89), encoded by NC_010628_1_4558095_4559087.
- 2,3-Dihydroxy-3-methylvalerate => H2O + 3MOP in the cytosol. (R)-2,3-Dihydroxy-3-methylpentanoate hydro-lyase (EC 4.2.1.9), encoded by NC_010628_1_4774018_4772348.
- 2,3-Dihydroxy-3-methylvalerate => H2O + (R)-2-Oxo-3-methylpentanoate in the cytosol. dihydroxy-acid dehydratase (2,3-dihydroxy-3-methylpentanoate) (EC 4.2.1.9), encoded by NC_010628_1_4774018_4772348.
- H+ + 2 Pyruvate => CO2 + (2S)-2-hydroxy-2-methyl-3-oxobutanoate in the cytosol. pyruvate:pyruvate acetaldehydetransferase (decarboxylating) (EC 2.2.1.6, 4.1.3.18), encoded by NC_010628_1_2128811_2127060 or NC_010628_1_5748961_5747357.